Butanoate metabolism in Klebsiella pneumoniae JH1
Subsystem of AGORA2 Klebsiella pneumoniae JH1, a genome-scale metabolic model of Klebsiella pneumoniae JH1, version 2.01. It holds 15 reactions and 26 genes.
Reactions are grouped by the subsystem they have in other AGORA2 strains.

1. Acetyl-CoA:acetoacetyl-CoA transferase, reversible (ACACCTr), EC 2.8.3.8
   Acetoacetyl-CoA + Acetate <-> Acetoacetate + Acetyl-CoA  (cytoplasm)
   Genes: (JH1_RS0106775 or JH1_RS0110780) and (JH1_RS0106770 or JH1_RS0110780)

2. (R)-3-Hydroxybutanoate:NAD+ oxidoreductase (BDH), EC 1.1.1.30
   (R)-3-hydroxybutyrate + NAD+ <-> Acetoacetate + H+ + NADH  (cytoplasm)
   Genes: JH1_RS0110240 or JH1_RS0112530 or WP_002908202.1

3. acetoin dehydrogenase complex (ACTNDH), EC 2.3.1.190
   (R)-Acetoin + CoA + NAD+ <-> Acetaldehyde + Acetyl-CoA + H+ + NADH  (cytoplasm)

4. Acetyl-CoA:butyrate-CoA transferase, reversible (BUTCTr), EC 2.8.3.8
   Acetate + Butanoyl-CoA <-> Acetyl-CoA + Butyrate  (cytoplasm)
   Genes: (JH1_RS0106770 or JH1_RS0110780) and (JH1_RS0110780 or JH1_RS0106775)

5. acetolactate decarboxylase (ACLDC), EC 4.1.1.5
   (S)-2-Acetolactate + H+ -> (R)-Acetoin + CO2  (cytoplasm)
   Genes: WP_004180260.1 or JH1_RS0112540

6. R R butanediol dehydrogenase (BTDD_RR), EC 1.1.1.4
   R R 2 3 Butanediol + NAD+ <-> (R)-Acetoin + H+ + NADH  (cytoplasm)
   Genes: JH1_RS0112550

7. Glutaconyl-1-CoA carboxy-lyase (GLUTACCOACL)
   Glutaconoyl-CoA <-> crotonoyl-CoA(4-) + CO2  (cytoplasm)
   Genes: WP_004185026.1

8. acyl-CoA dehydrogenase (butanoyl-CoA) (ACOAD1), EC 1.3.8.1
   crotonoyl-CoA(4-) + H+ + NADH <-> Butanoyl-CoA + NAD+  (cytoplasm)
   Genes: JH1_RS0122925 or JH1_RS0122480

9. acyl-CoA dehydrogenase (butanoyl-CoA) (ACOAD1fi)
   Butanoyl-CoA + FAD -> crotonoyl-CoA(4-) + FADH2  (cytoplasm)
   Genes: WP_004186639.1 or WP_019704092.1 or JH1_RS0100715 or JH1_RS0100705

10. glutaryl-CoA dehydrogenase (GLUTCOADH2), EC 1.3.8.6
   FAD + glutaryl-CoA(5-) + H+ -> crotonoyl-CoA(4-) + CO2 + FADH2  (cytoplasm)

11. malate decarboxylating oxidoreductase (decarboxylating) (MALDDH), EC 1.1.1.83
   D-Malate + NAD+ -> CO2 + NADH + Pyruvate  (cytoplasm)
   Genes: (JH1_RS0118360 or JH1_RS0114225) and (JH1_RS0118360 or JH1_RS0114225)

12. acetoacetyl-CoA reductase reversible (PHPB2i)
   Acetoacetyl-CoA + H+ + NADPH -> (S)-3-hydroxybutanoyl-CoA(4-) + NADP+  (cytoplasm)
   Genes: JH1_RS0112520 or WP_004184318.1 or JH1_RS0112520 or WP_004184318.1

13. (S)-3-Hydroxybutanoyl-coa[c] 3-epimerase (3HBCOAE), EC 5.1.2.3
   (S)-3-hydroxybutanoyl-CoA(4-) <-> (R)-3-hydroxybutanoyl-CoA(4-)  (cytoplasm)
   Genes: JH1_RS0109430 or JH1_RS0116520 or JH1_RS0116520 or JH1_RS0109430

14. succinate-semialdehyde dehydrogenase (NAD), reversible (SSALxr), EC 1.2.1.16, 1.2.1.24
   H2O + NAD+ + Succinic semialdehyde <-> 2 H+ + NADH + Succinate  (cytoplasm)
   Genes: JH1_RS0116125 or JH1_RS0110440 or WP_004146794.1

15. succinate-semialdehyde dehydrogenase (NADP), reversible (SSALyr), EC 1.2.1.16
   H2O + NADP+ + Succinic semialdehyde <-> 2 H+ + NADPH + Succinate  (cytoplasm)
   Genes: JH1_RS0122820